BA (cumbof/muODE): L-threonine degradation I
Organism: an organism or community that the file does not name
9 reactions and 5 genes.

reaction | equation | compartment | EC | gene rule | PMID
L-serine ammonia-lyase | L-Serine → Pyruvate + NH3 | cytosol | 4.3.1.19 | AP009256_1_1619 | -
ATP:acetate phosphotransferase | ATP + Acetate ⇌ ADP + Acetylphosphate | cytosol | 2.7.2.1 | AP009256_1_545 or AP009256_1_711 | -
L-threonine ammonia-lyase (2-oxobutanoate-forming) | L-Threonine → NH3 + 2-Oxobutyrate | cytosol | 4.3.1.19 | AP009256_1_1619 | -
propanoyl-CoA:formate C-propanoyltransferase | CoA + 2-Oxobutyrate → Formate + Propionyl-CoA | cytosol | 2.3.1.54 | AP009256_1_1034 | -
propanoyl-CoA:phosphate propanoyltransferase | Phosphate + Propionyl-CoA ⇌ CoA + Propionyl phosphate | cytosol | 2.3.1.222 | AP009256_1_710 | -
ATP:propanoate phosphotransferase | ATP + Propionate ⇌ ADP + Propionyl phosphate | cytosol | 2.7.2.15, 2.7.2.1 | AP009256_1_545 or AP009256_1_711 | -
ATP:butanoate 1-phosphotransferase | ATP + Butyrate ⇌ ADP + Butanoylphosphate | cytosol | 2.7.2.7, 2.7.2.1, 2.7.2.15, 2.7.2.14 | - | -
ATP:branched-chain-fatty-acid 1-phosphotransferase | H+ + ATP + Isobutyrate ⇌ ADP + 2-Methylpropionyl phosphate | cytosol | 2.7.2.7, 2.7.2.1, 2.7.2.15, 2.7.2.14 | - | -
2-iminopropanoate deaminase | H2O + 2-iminiopropanoate → Pyruvate + NH3 | cytosol | 3.5.99.10 | - | -